A KEGG organism pathway
Organism: Wolbachia endosymbiont of Ceratosolen solmsi (Prokaryotes > Bacteria > Alphaproteobacteria > Wolbachia)
Projected from a reference pathway through KEGG orthologs, so not all of it need apply to this organism.
Only part of this genome's gene assignments is listed here.

Reaction sequence 1:
1) L-Proline => (S)-1-Pyrroline-5-carboxylate. L-Proline + Quinone <=> (S)-1-Pyrroline-5-carboxylate + Hydroquinone (R01253, EC 1.5.5.2). Catalysed by RHH-type transcriptional regulator, proline utilization regulon repressor / proline dehydrogenase / delta 1-pyrroline-5-carboxylate dehydrogenase: putA (HUB95_05655).
2) (S)-1-Pyrroline-5-carboxylate <=> L-Glutamate 5-semialdehyde. L-Glutamate 5-semialdehyde <=> (S)-1-Pyrroline-5-carboxylate + H2O (R03314). Non-enzymatic.
3) L-Glutamate 5-semialdehyde => L-Glutamate. L-Glutamate 5-semialdehyde + NADP+ + H2O <=> L-Glutamate + NADPH + H+ (R13148, EC 1.2.1.88). Catalysed by RHH-type transcriptional regulator, proline utilization regulon repressor / proline dehydrogenase / delta 1-pyrroline-5-carboxylate dehydrogenase: putA.

Further reactions:
L-Glutamate 5-semialdehyde => L-Glutamate. L-Glutamate 5-semialdehyde + NAD+ + H2O <=> L-Glutamate + NADH + H+ (R00245, EC 1.2.1.88). Catalysed by RHH-type transcriptional regulator, proline utilization regulon repressor / proline dehydrogenase / delta 1-pyrroline-5-carboxylate dehydrogenase: putA.
(S)-1-Pyrroline-5-carboxylate => L-Glutamate. (S)-1-Pyrroline-5-carboxylate + NAD+ + 2 H2O <=> L-Glutamate + NADH + H+ (R00707, EC 1.2.1.88). Catalysed by RHH-type transcriptional regulator, proline utilization regulon repressor / proline dehydrogenase / delta 1-pyrroline-5-carboxylate dehydrogenase: putA.
L-4-Hydroxyglutamate semialdehyde => L-erythro-4-Hydroxyglutamate. L-erythro-4-Hydroxyglutamate + NADH + H+ <=> L-4-Hydroxyglutamate semialdehyde + NAD+ + H2O (R05051, EC 1.2.1.88). Catalysed by RHH-type transcriptional regulator, proline utilization regulon repressor / proline dehydrogenase / delta 1-pyrroline-5-carboxylate dehydrogenase: putA.
L-1-Pyrroline-3-hydroxy-5-carboxylate => L-erythro-4-Hydroxyglutamate. L-1-Pyrroline-3-hydroxy-5-carboxylate + NAD+ + 2 H2O <=> L-erythro-4-Hydroxyglutamate + NADH + H+ (R04444, EC 1.2.1.88). Catalysed by RHH-type transcriptional regulator, proline utilization regulon repressor / proline dehydrogenase / delta 1-pyrroline-5-carboxylate dehydrogenase: putA.
L-1-Pyrroline-3-hydroxy-5-carboxylate => L-erythro-4-Hydroxyglutamate. L-1-Pyrroline-3-hydroxy-5-carboxylate + NADP+ + 2 H2O <=> L-erythro-4-Hydroxyglutamate + NADPH + H+ (R04445, EC 1.2.1.88). Catalysed by RHH-type transcriptional regulator, proline utilization regulon repressor / proline dehydrogenase / delta 1-pyrroline-5-carboxylate dehydrogenase: putA.

This pathway is Arginine and proline metabolism - Wolbachia endosymbiont of Ceratosolen solmsi.
KEGG pathway weno00330
Class: Metabolism > Amino acid metabolism

Modules complete in this genome:
Proline degradation, proline => glutamate (M00970)
